Lactobacillus kullabergensis strain Biut2 (Tjmoutinho/Lactobacillus): Phenylalanine, tyrosine and tryptophan biosynthesis
Organism: Lactobacillus kullabergensis
4 reactions and 4 genes.
The model file names no subsystems; reactions are grouped by the subsystem or pathway that their identifiers have in BiGG, VMH, KEGG or MetaCyc, so a group may be only a fragment of its pathway.

1. Shikimate:NADP+ 3-oxidoreductase, EC 1.1.1.25, 1.1.1.282
   NADP + Shikimate <-> NADPH + H+ + 3-Dehydroshikimate  (cytosol)
   Genes: 1218493_._3_._peg_._120 or 1218493_._3_._peg_._125

2. prephenate hydro-lyase (decarboxylating; phenylpyruvate-forming), EC 4.2.1.51, 4.2.1.91
   H+ + Prephenate -> H2O + CO2 + Phenylpyruvate  (cytosol)
   Genes: 1218493_._3_._peg_._107

3. L-arogenate hydro-lyase (decarboxylating; L-phenylalanine-forming), EC 4.2.1.51, 4.2.1.91
   H+ + Pretyrosine -> H2O + CO2 + L-Phenylalanine  (cytosol)
   Genes: 1218493_._3_._peg_._107

4. 3-Dehydroquinate hydro-lyase, EC 4.2.1.10
   5-Dehydroquinate -> H2O + 3-Dehydroshikimate  (cytosol)
   Genes: 1218493_._3_._peg_._126